One subsystem of Path2Models BMID000000140723, a genome-scale metabolic model of Salmonella dublin (strain CT_02021853): 2 reactions and 8 genes.
The model assigns no subsystems; reactions are grouped by the KEGG pathway of their KEGG reaction, so a group may be only a fragment of its pathway. Arrows are two-way because the pipeline did not curate directions.

1. D-alanine:D-alanine ligase (ADP-forming), EC 6.3.2.4
   H(+) + D-alanyl-D-alanine + ADP + phosphate ⇌ 2 D-alanine zwitterion + ATP  (intracellular)
   Genes: SeD_A0139 or SeD_A0415 or MetaCyc_GH9O_163_MONOMER or MetaCyc_GH9O_3205_MONOMER

2. alanine racemase, EC 5.1.1.1
   D-alanine zwitterion ⇌ L-alanine zwitterion  (intracellular)
   Genes: SeD_A1516 or SeD_A4641 or MetaCyc_GH9O_1415_MONOMER or MetaCyc_GH9O_5220_MONOMER

Genes: SeD_A0139, SeD_A0415, MetaCyc_GH9O_163_MONOMER, MetaCyc_GH9O_3205_MONOMER, SeD_A1516, SeD_A4641, MetaCyc_GH9O_1415_MONOMER, MetaCyc_GH9O_5220_MONOMER

Subsystem: D-Alanine metabolism